One subsystem of 726.440 (emmamglass/PATHGENN), a genome-scale metabolic model of Haemophilus haemolyticus: 68 reactions and 42 genes.
The model file names no subsystems; reactions are grouped by the subsystem or pathway that their identifiers have in BiGG, VMH, KEGG or MetaCyc, so a group may be only a fragment of its pathway.
Identifiers like hhz:NCTC10839_01433 are KEGG genes, often of other species, which seem to stand in for this genome's matching genes.

- Hydracrylic acid + NADP <-> 3-Oxopropanoate + NADPH + H+ in the cytosol. 3-Hydroxypropionate:Nadp+ Oxidoreductase (EC 1.1.1.-, 1.1.1.298), encoded by hhz:NCTC10839_01433.
- 5-Methylcytosine + H2O + H+ <-> Thymine + NH3 in the cytosol. 5-Methylcytosine aminohydrolase (EC 3.5.4.1), encoded by bbay:A4V04_06110.
- Dihydrothymine + NAD <-> NADH + H+ + Thymine in the cytosol. 5,6-Dihydrothymine:NAD+ oxidoreductase (EC 1.3.1.1), encoded by abri:DFR85_02865.
- Cytosine + H2O + H+ -> NH3 + Uracil in the cytosol. Cytosine aminohydrolase (EC 3.5.4.1), encoded by bbay:A4V04_06110.
- Phosphate + Deoxyuridine <-> Uracil + deoxyribose-1-phosphate in the cytosol. deoxyuridine:orthophosphate 2-deoxy-D-ribosyltransferase (EC 2.4.2.1, 2.4.2.23, 2.4.2.3), encoded by hhz:NCTC10839_00188 or hhz:NCTC10839_00627.
- Uridine + Phosphate <-> Uracil + Ribose 1-phosphate in the cytosol. Uridine:Phosphate Alpha-D-Ribosyltransferase (EC 2.4.2.2, 2.4.2.3), encoded by hhz:NCTC10839_00188.
- PRPP + Uracil -> PPi + H+ + UMP in the cytosol. UMP diphosphorylase (EC 2.4.2.9), encoded by hit:NTHI0589 or hhz:NCTC10839_01707.
- ATP + H+ + UMP <-> UDP + ADP in the cytosol. Ump Kinase (EC 2.7.4.14, 2.7.4.22, 2.7.4.4), encoded by hhz:NCTC10839_00202 or hhz:NCTC10839_01716.
- ITP + Uridine <-> IDP + H+ + UMP in the cytosol. ITP:uridine 5'-phosphotransferase (EC 2.7.1.48), encoded by abat:CFX1CAM_0174 or hhz:NCTC10839_00978.
- ITP + Cytidine <-> CMP + H+ + IDP in the cytosol. ITP:cytidine 5'-phosphotransferase (EC 2.7.1.48), encoded by abat:CFX1CAM_0174 or hhz:NCTC10839_00978.
- Uridine + dUTP <-> dUDP + H+ + UMP in the cytosol. dUTP:uridine 5'-phosphotransferase (EC 2.7.1.48), encoded by abat:CFX1CAM_0174 or hhz:NCTC10839_00978.
- dGTP + Uridine <-> dGDP + H+ + UMP in the cytosol. dGTP:uridine 5'-phosphotransferase (EC 2.7.1.48), encoded by abat:CFX1CAM_0174 or hhz:NCTC10839_00978.
- GTP + Uridine <-> GDP + H+ + UMP in the cytosol. GTP:uridine 5'-phosphotransferase (EC 2.7.1.48), encoded by abat:CFX1CAM_0174 or hhz:NCTC10839_00978.
- UTP + Uridine <-> UDP + H+ + UMP in the cytosol. UTP:uridine 5'-phosphotransferase (EC 2.7.1.48), encoded by abat:CFX1CAM_0174 or hhz:NCTC10839_00978.
- Uridine + dCTP <-> H+ + UMP + dCDP in the cytosol. dCTP:uridine 5'-phosphotransferase (EC 2.7.1.48), encoded by abat:CFX1CAM_0174 or hhz:NCTC10839_00978.
- Uridine + TTP <-> H+ + UMP + dTDP in the cytosol. dTTP:uridine 5'-phosphotransferase (EC 2.7.1.48), encoded by abat:CFX1CAM_0174 or hhz:NCTC10839_00978.
- ATP + Uridine <-> ADP + H+ + UMP in the cytosol. ATP:uridine 5'-phosphotransferase (EC 2.7.1.48), encoded by abat:CFX1CAM_0174 or hhz:NCTC10839_00978.
- dATP + Uridine <-> H+ + UMP + dADP in the cytosol. dATP:uridine 5'-phosphotransferase (EC 2.7.1.48), encoded by abat:CFX1CAM_0174 or hhz:NCTC10839_00978.
- H2O + UMP -> Phosphate + Uridine in the cytosol. Rxnqt-4150 (EC 3.1.3.5), encoded by vig:BKP57_13970 or hay:C3V42_06475 or bana:BARAN1_0251 or hiw:NTHI477_00146 or hay:C3V42_04485.
- Cytidine + H2O + H+ <-> NH3 + Uridine in the cytosol. Cytidine Deaminase (EC 3.5.4.5), encoded by hhz:NCTC10839_01569 or dau:Daud_2046.
- dATP + Cytidine <-> dADP + CMP + H+ in the cytosol. dATP:cytidine 5'-phosphotransferase (EC 2.7.1.48), encoded by abat:CFX1CAM_0174 or hhz:NCTC10839_00978.
- TTP + Cytidine <-> dTDP + CMP + H+ in the cytosol. dTTP:cytidine 5'-phosphotransferase (EC 2.7.1.48), encoded by abat:CFX1CAM_0174 or hhz:NCTC10839_00978.
- ATP + dTDP <-> ADP + TTP in the cytosol. Dtdp Phosphotransferase (EC 2.7.4.6), encoded by hil:HICON_05260.
- ATP + H+ + dTMP <-> ADP + dTDP in the cytosol. Thymidylate Kinase (EC 2.7.4.12, 2.7.4.13, 2.7.4.9), encoded by hil:HICON_09600.
- dCTP + Cytidine <-> dCDP + CMP + H+ in the cytosol. dCTP:cytidine 5'-phosphotransferase (EC 2.7.1.48), encoded by abat:CFX1CAM_0174 or hhz:NCTC10839_00978.
- ATP + H+ + dCMP <-> ADP + dCDP in the cytosol. Cytidylate Kinase (EC 2.7.4.14, 2.7.4.25), encoded by hhz:NCTC10839_01716.
- CDP + trdrd <-> H2O + dCDP + trdox in the cytosol. 2'-Deoxycytidine diphosphate:oxidized-thioredoxin 2'-oxidoreductase (EC 1.17.4.1), encoded by hay:C3V42_00940 or hay:C3V42_00935.
- ATP + dCDP <-> ADP + dCTP in the cytosol. Dcdp Phosphotransferase (EC 2.7.4.6), encoded by hil:HICON_05260.
- H2O + H+ + dCTP <-> NH3 + dUTP in the cytosol. Dctp Deaminase (EC 3.5.4.13), encoded by hay:C3V42_07190.
- dUTP + H2O -> dUMP + PPi + 2 H+ in the cytosol. Dutp Pyrophosphatase (EC 3.6.1.19, 3.6.1.23), encoded by cst:CLOST_0588 or hin:HI0954 or hhz:NCTC10839_00211 or hpr:PARA_03100.
- H2O + dUMP -> Phosphate + Deoxyuridine in the cytosol. 5'-Nucleotidase (Dump) (EC 3.1.3.5), encoded by vig:BKP57_13970 or hay:C3V42_06475 or bana:BARAN1_0251 or hiw:NTHI477_00146 or hay:C3V42_04485.
- Deoxycytidine + H2O + H+ <-> NH3 + Deoxyuridine in the cytosol. Deoxycytidine aminohydrolase (EC 3.5.4.14, 3.5.4.5), encoded by hhz:NCTC10839_01569 or dau:Daud_2046.
- ATP + Deoxyuridine <-> ADP + H+ + dUMP in the cytosol. ATP:deoxyuridine 5'-phosphotransferase (EC 2.7.1.21), encoded by hip:CGSHiEE_00345.
- 5-10-Methylenetetrahydrofolate + dUMP -> dTMP + Dihydrofolate in the cytosol. 5,10-Methylenetetrahydrofolate:dUMP C-methyltransferase (EC 2.1.1.45), encoded by hia:H733_1539.
- dTMP + H2O -> Thymidine + Phosphate in the cytosol. 5'-nucleotidase (dTMP) (EC 3.1.3.35, 3.1.3.5), encoded by vig:BKP57_13970 or hay:C3V42_06475 or bana:BARAN1_0251 or hiw:NTHI477_00146 or hay:C3V42_04485.
- Thymidine + ATP <-> dTMP + ADP + H+ in the cytosol. ATP:thymidine 5'-phosphotransferase (EC 2.7.1.21), encoded by hip:CGSHiEE_00345.
- ATP + H+ + dUMP <-> ADP + dUDP in the cytosol. ATP:dUMP phosphotransferase (EC 2.7.4.4, 2.7.4.9), encoded by hil:HICON_09600.
- dUTP + Cytidine <-> CMP + H+ + dUDP in the cytosol. dUTP:cytidine 5'-phosphotransferase (EC 2.7.1.48), encoded by abat:CFX1CAM_0174 or hhz:NCTC10839_00978.
- UDP + trdrd <-> H2O + dUDP + trdox in the cytosol. 2'-Deoxyuridine 5'-diphosphate:oxidized-thioredoxin (EC 1.17.4.1), encoded by hay:C3V42_00940 or hay:C3V42_00935.
- ATP + dUDP <-> ADP + dUTP in the cytosol. Dudp Phosphotransferase (EC 2.7.4.6), encoded by hil:HICON_05260.
- NADPH + H+ + trdox <-> NADP + trdrd in the cytosol. Thioredoxin Reductase (Nadph) (EC 1.6.4.5, 1.8.1.9), encoded by halr:EFA46_010485 or nge:Natgr_3698 or goq:ACH46_10195 or hiu:HIB_13160.
- dGTP + Cytidine <-> CMP + H+ + dGDP in the cytosol. dGTP:cytidine 5'-phosphotransferase (EC 2.7.1.48), encoded by abat:CFX1CAM_0174 or hhz:NCTC10839_00978.
- Hydrouracil + NAD <-> NADH + H+ + Uracil in the cytosol. 5,6-Dihydrouracil:NAD+ oxidoreductase (EC 1.3.1.1), encoded by abri:DFR85_02865.
- H2O + 2 ATP + L-Glutamine + H2CO3 -> Carbamoylphosphate + 2 ADP + Phosphate + L-Glutamate + 2 H+ in the cytosol. CARBPSYN-RXN (EC 6.3.5.5), encoded by haxi:HAALTHF_04080n.
- S-Dihydroorotate + Chinone <-> Orotate + Quinol in the cytosol. (S)-dihydroorotate:quinone oxidoreductase (EC 1.3.5.2), encoded by hiq:CGSHiGG_00770.
- Orotidylic acid + PPi + H+ <-> PRPP + Orotate in the cytosol. OPRT (EC 2.4.2.10), encoded by hin:HI0272.
- dCMP + H2O -> Phosphate + Deoxycytidine in the cytosol. 5'-Nucleotidase (Dcmp) (EC 3.1.3.-, 3.1.3.5), encoded by vig:BKP57_13970 or hay:C3V42_06475 or bana:BARAN1_0251 or hiw:NTHI477_00146 or hay:C3V42_04485.
- 2',3'-Cyclic UMP + H2O <-> 3'-UMP + H+ in the cytosol. 2',3'-Cyclic UMP 3'-nucleotidohydrolase (EC 3.1.4.16), encoded by vig:BKP57_13970 or hay:C3V42_04270.
- H2O + 3'-UMP -> Phosphate + Uridine in the cytosol. 3'-nucleotidase (3'-UMP) (EC 3.1.3.6), encoded by vig:BKP57_13970 or hay:C3V42_04270.
- H2O + CMP -> Phosphate + Cytidine in the cytosol. Cytidine-5'-Monophosphate Phosphohydrolase (EC 3.1.3.5, 3.1.3.91), encoded by vig:BKP57_13970 or hay:C3V42_06475 or bana:BARAN1_0251 or hiw:NTHI477_00146 or hay:C3V42_04485.
- UTP + Cytidine <-> UDP + CMP + H+ in the cytosol. UTP:cytidine 5'-phosphotransferase (EC 2.7.1.48), encoded by abat:CFX1CAM_0174 or hhz:NCTC10839_00978.
- ATP + Cytidine <-> ADP + CMP + H+ in the cytosol. ATP:cytidine 5'-phosphotransferase (EC 2.7.1.-, 2.7.1.213, 2.7.1.48), encoded by abat:CFX1CAM_0174 or hhz:NCTC10839_00978.
- GTP + Cytidine <-> GDP + CMP + H+ in the cytosol. GTP:cytidine 5'-phosphotransferase (EC 2.7.1.-, 2.7.1.48), encoded by abat:CFX1CAM_0174 or hhz:NCTC10839_00978.
- 2',3'-Cyclic CMP + H2O <-> 3'-CMP + H+ in the cytosol. 2',3'-Cyclic CMP 3'-nucleotidohydrolase (EC 3.1.4.16), encoded by vig:BKP57_13970 or hay:C3V42_04270.
- H2O + 3'-CMP -> Phosphate + Cytidine in the cytosol. 3'-nucleotidase (3'-cMP) (EC 3.1.3.6), encoded by vig:BKP57_13970 or hay:C3V42_04270.
- ATP + CMP + H+ <-> CDP + ADP in the cytosol. Cytidylate Kinase (EC 2.7.4.14, 2.7.4.25), encoded by hhz:NCTC10839_01716.
- ATP + CDP <-> ADP + CTP in the cytosol. ATP:CDP phosphotransferase (EC 2.7.4.6), encoded by hil:HICON_05260.
- CTP + H2O -> PPi + CMP + 2 H+ in the cytosol. Ctp Diphosphohydrolase (Diphosphate-Forming) (EC 3.6.1.-, 3.6.1.65, 3.6.1.8), encoded by hit:NTHI0591.
- H2O + CTP + H+ <-> NH3 + UTP in the cytosol. CTP aminohydrolase (EC 3.5.4.13), encoded by hay:C3V42_07190.
- H2O + ATP + L-Glutamine + UTP -> ADP + Phosphate + L-Glutamate + CTP + 2 H+ in the cytosol. CTP synthase (EC 6.3.4.2), encoded by hhm:BN341_18130 or hhz:NCTC10839_00178.
- ATP + NH3 + UTP -> ADP + Phosphate + CTP + 2 H+ in the cytosol. Utp:Ammonia Ligase (Adp-Forming) (EC 6.3.4.2), encoded by hhm:BN341_18130 or hhz:NCTC10839_00178.
- H2O + UTP -> PPi + 2 H+ + UMP in the cytosol. Uridine triphosphate pyrophosphohydrolase (EC 3.6.1.19, 3.6.1.8), encoded by hit:NTHI0591.
- ATP + UDP <-> ADP + UTP in the cytosol. ATP:UDP phosphotransferase (EC 2.7.4.6), encoded by hil:HICON_05260.
- H+ + Orotidylic acid -> CO2 + UMP in the cytosol. ODCase (EC 4.1.1.23), encoded by hhz:NCTC10839_01711.
- H2O + UDP-glucose -> 2 H+ + Glucose-1-phosphate + UMP in the cytosol. Udpglucose Pyrophosphohydrolase (EC 3.6.1.45, 3.6.1.8, 3.6.1.9), encoded by hit:NTHI0591.
- 2'-Deoxy-5-hydroxymethylcytidine-5'-diphosphate + ATP <-> 2'-Deoxy-5-hydroxymethylcytidine-5'-triphosphate + ADP in the cytosol. Atp:2'-Deoxy-5-Hydroxymethylcytidine-5'-Diphosphate Phosphotransferase (EC 2.7.4.6), encoded by hil:HICON_05260.
- 3-Ureidopropanoate + H2O + 2 H+ -> beta-Alanine + CO2 + NH3 in the cytosol. Beta-ureidopropionase (EC 3.5.1.6), encoded by hin:HI0588.
- 3-Ureidoisobutyrate + H2O + 2 H+ -> L-3-Amino-isobutyrate + CO2 + NH3 in the cytosol. 3-Ureidoisobutyrate amidohydrolase (EC 3.5.1.6), encoded by hin:HI0588.

Genes: hhz:NCTC10839_00202, hhz:NCTC10839_01716, hhz:NCTC10839_00188, hhz:NCTC10839_00627, hit:NTHI0589, hhz:NCTC10839_01707, cst:CLOST_0588, hin:HI0954, hhz:NCTC10839_00211, hpr:PARA_03100, hhz:NCTC10839_01569, dau:Daud_2046, hhz:NCTC10839_01433, bbay:A4V04_06110, abri:DFR85_02865, haxi:HAALTHF_04080n, hiq:CGSHiGG_00770, abat:CFX1CAM_0174, hhz:NCTC10839_00978, vig:BKP57_13970, hay:C3V42_06475, bana:BARAN1_0251, hiw:NTHI477_00146, hay:C3V42_04485, hay:C3V42_04270, hin:HI0272, halr:EFA46_010485, nge:Natgr_3698, goq:ACH46_10195, hiu:HIB_13160, hhm:BN341_18130, hhz:NCTC10839_00178, hhz:NCTC10839_01711, hip:CGSHiEE_00345, hay:C3V42_00940, hay:C3V42_00935, hia:H733_1539, hit:NTHI0591, hil:HICON_05260, hil:HICON_09600, hin:HI0588, hay:C3V42_07190

Subsystem: Pyrimidine metabolism